Pathway: Lysine degradation - Pantoea sp. MT58
KEGG pathway pamt00310
Organism: Pantoea sp. MT58 (Prokaryotes > Bacteria > Enterobacteria > Pantoea)
Projected from a reference pathway through KEGG orthologs, so not all of it need apply to this organism.
Only part of this genome's gene assignments is listed here.
Class: Metabolism > Amino acid metabolism

Reactions
- 5-Aminopentanoate <=> 5-Oxopentanoate. 5-Aminopentanoate + 2-Oxoglutarate <=> 5-Oxopentanoate + L-Glutamate (R02274, EC 2.6.1.48). Catalysed by 4-aminobutyrate aminotransferase / (S)-3-amino-2-methylpropionate transaminase / 5-aminovalerate transaminase: gabT (IAI47_07640).
- Crotonoyl-CoA => (S)-3-Hydroxybutanoyl-CoA. (S)-3-Hydroxybutanoyl-CoA <=> Crotonoyl-CoA + H2O (R03026, EC 4.2.1.17). Catalysed by 3-hydroxyacyl-CoA dehydrogenase / enoyl-CoA hydratase / 3-hydroxybutyryl-CoA epimerase: fadJ (IAI47_06130); 3-hydroxyacyl-CoA dehydrogenase / enoyl-CoA hydratase / 3-hydroxybutyryl-CoA epimerase / enoyl-CoA isomerase: fadB (IAI47_18230).
- (S)-3-Hydroxybutanoyl-CoA <=> Acetoacetyl-CoA. (S)-3-Hydroxybutanoyl-CoA + NAD+ <=> Acetoacetyl-CoA + NADH + H+ (R01975, EC 1.1.1.35). Catalysed by 3-hydroxyacyl-CoA dehydrogenase / enoyl-CoA hydratase / 3-hydroxybutyryl-CoA epimerase: fadJ; 3-hydroxyacyl-CoA dehydrogenase / enoyl-CoA hydratase / 3-hydroxybutyryl-CoA epimerase / enoyl-CoA isomerase: fadB.
- L-Lysine <=> D-Lysine (R00460, EC 5.1.1.10). Catalysed by amino-acid racemase: IAI47_18995.
- [Dihydrolipoyllysine-residue succinyltransferase] S-glutaryldihydrolipoyllysine => Glutaryl-CoA. Glutaryl-CoA + Enzyme N6-(dihydrolipoyl)lysine <=> CoA + [Dihydrolipoyllysine-residue succinyltransferase] S-glutaryldihydrolipoyllysine (R02571, EC 2.3.1.61). Catalysed by 2-oxoglutarate dehydrogenase E2 component (dihydrolipoamide succinyltransferase): odhB (IAI47_13740).
- Enzyme N6-(dihydrolipoyl)lysine => Enzyme N6-(lipoyl)lysine. Enzyme N6-(dihydrolipoyl)lysine + NAD+ <=> Enzyme N6-(lipoyl)lysine + NADH + H+ (R07618, EC 1.8.1.4). Catalysed by dihydrolipoyl dehydrogenase: lpdA (IAI47_15800).
- 4-Trimethylammoniobutanal => 4-Trimethylammoniobutanoate. 4-Trimethylammoniobutanal + NAD+ + H2O <=> 4-Trimethylammoniobutanoate + NADH + H+ (R03283, EC 1.2.1.3). Catalysed by aldehyde dehydrogenase (NAD+): IAI47_07585.
